AGORA2 Escherichia coli str clone D i2: Thiamine metabolism
Organism: Escherichia coli str clone D i2
14 reactions and 14 genes.

1. 4-amino-5-hydroxymethyl-2-methylpyrimidine synthetase (AHMMPS)
   5-amino-1-(5-phospho-D-ribosyl)imidazole + H2O => 4-Amino-5-hydroxymethyl-2-methylpyrimidine + glycolaldehyde + 0.5 O2 + phosphate  (cytosol)
   Genes: I02_RS22395

2. hydroxymethylpyrimidine kinase (ATP) (HMPK1), EC 2.7.1.49
   4-Amino-5-hydroxymethyl-2-methylpyrimidine + ATP => 4-Amino-2-methyl-5-phosphomethylpyrimidine + ADP + H+  (cytosol)
   Genes: I02_RS12095

3. phosphomethylpyrimidine kinase (PMPK), EC 2.7.4.7
   4-Amino-2-methyl-5-phosphomethylpyrimidine + ATP => 2-Methyl-4-amino-5-hydroxymethylpyrimidine diphosphate + ADP  (cytosol)
   Genes: 885276.3.2331_18.peg

4. thiamine-phosphate diphosphorylase (TMPPP), EC 2.5.1.3
   2-Methyl-4-amino-5-hydroxymethylpyrimidine diphosphate + 4-Methyl-5-(2-phosphoethyl)-thiazole + H+ => Diphosphate + Thiamin monophosphate  (cytosol)
   Genes: I02_RS22390

5. Thiamin Phosphatase (THMP), EC 3.1.3.1, 3.1.3.100, 3.1.3.2
   H2O + Thiamin monophosphate => phosphate + Thiamin  (cytosol)

6. thiamine kinase (TMK), EC 2.7.1.89
   ATP + Thiamin => ADP + H+ + Thiamin monophosphate  (cytosol)
   Genes: I02_RS06220

7. thiamine-phosphate kinase (TMPK), EC 2.7.4.16
   ATP + Thiamin monophosphate => ADP + Thiamine diphosphate  (cytosol)
   Genes: I02_RS02465

8. Thiamine-phosphate diphosphorylase (TMPPP_1)
   2-Methyl-4-amino-5-hydroxymethylpyrimidine diphosphate + 4-Methyl-5-[2-(phosphonooxy)ethyl]-1,3-thiazole-2-carboxylate + 2 H+ <=> CO2 + Diphosphate + Thiamin monophosphate  (cytosol)
   Genes: 885276.3.4347_5.peg

9. 4-amino-2-methyl-5-phosphomethylpyrimidine synthetase (AMPMS2)
   5-amino-1-(5-phospho-D-ribosyl)imidazole + H2O + NAD+ => 4-Amino-2-methyl-5-phosphomethylpyrimidine + 2 Formate + 3 H+ + NADH  (cytosol)

10. 4-amino-2-methyl-5-phosphomethylpyrimidine synthetase (AMPMS3)
   5-amino-1-(5-phospho-D-ribosyl)imidazole + S-Adenosyl-L-methionine => 4-Amino-2-methyl-5-phosphomethylpyrimidine + carbon monoxide + 5-Deoxyadenosine + Formate + 2 H+ + L-methionine  (cytosol)
   Genes: 885276.3.4348_16.peg

11. hydroxyethylthiazole kinase (HETZK), EC 2.7.1.50
   4-Methyl-5-(2-hydroxyethyl)-thiazole + ATP => 4-Methyl-5-(2-phosphoethyl)-thiazole + ADP + H+  (cytosol)
   Genes: I02_RS12100

12. tRNA uracil 4-sulfurtransferase (THII)
   Adenylyl-[ThiS protein] + S-sulfanylcysteine-[IscS protein] + NADPH <=> AMP + HS-[IscS protein] + NADP+ + Thiocarboxy-[ThiS protein]  (cytosol)
   Genes: 885276.3.495_15.peg

13. Thiazole synthase (DXYTST)
   1-deoxy-D-xylulose 5-phosphate + Iminoglycine + Thiocarboxy-[ThiS protein] <=> 2-[(2R,5Z)-2-Carboxy-4-methylthiazol-5(2H)-ylidene]ethyl phosphate + 2 H2O + H+ + [ThiS protein]  (cytosol)
   Genes: 885276.3.4344.peg

14. thiazole phosphate synthesis (THZPSN)
   ATP + L-cysteine + 1-deoxy-D-xylulose 5-phosphate + L-tyrosine => 4-Hydroxy-benzyl alcohol + 4-Methyl-5-(2-phosphoethyl)-thiazole + L-alanine + AMP + CO2 + H2O + H+ + Diphosphate  (cytosol)
   Genes: I02_RS22385 and unknown genes and I02_RS22375 and unknown gene and I02_RS22380

Genes: I02_RS22395, 885276.3.4348_16.peg, 885276.3.4344.peg, I02_RS12100, I02_RS12095, 885276.3.2331_18.peg, 885276.3.495_15.peg, I02_RS22385, I02_RS22375, I02_RS22380, I02_RS06220, I02_RS02465, I02_RS22390, 885276.3.4347_5.peg